One subsystem of bin36.mdl (vicru93/Community-scale-metabolic-modelling-in-AD), a genome-scale metabolic model of an organism or community that the file does not name: 9 reactions and 13 genes.
The model file names no subsystems; reactions are grouped by the subsystem or pathway that their identifiers have in BiGG, VMH, KEGG or MetaCyc, so a group may be only a fragment of its pathway.

1. 5-methyltetrahydrofolate:NADP+ oxidoreductase, EC 1.5.1.20
   NADP + 5-Methyltetrahydrofolate <=> NADPH + H+ + 5-10-Methylenetetrahydrofolate  (cytosol)
   Genes: bin36_SPAdes_re-assembly_contigs.fa_assembly.RAST.CDS.957_mRNA and bin36_SPAdes_re-assembly_contigs.fa_assembly.RAST.CDS.957

2. 5,10-methylenetetrahydrofolate:NADP+ oxidoreductase, EC 1.5.1.5
   NADP + 5-10-Methylenetetrahydrofolate <=> NADPH + 5-10-Methenyltetrahydrofolate  (cytosol)
   Genes: bin36_SPAdes_re-assembly_contigs.fa_assembly.RAST.CDS.1355

3. 5,10-Methenyltetrahydrofolate 5-hydrolase(decyclizing), EC 3.5.4.9
   H2O + 5-10-Methenyltetrahydrofolate <=> H+ + 10-Formyltetrahydrofolate  (cytosol)
   Genes: bin36_SPAdes_re-assembly_contigs.fa_assembly.RAST.CDS.1355

4. rxn03005, EC 2.1.2.2
   2 H+ + Tetrahydrofolate + N-Formyl-GAR <=> H2O + 5-10-Methenyltetrahydrofolate + GAR  (cytosol)
   Genes: bin36_SPAdes_re-assembly_contigs.fa_assembly.RAST.CDS.298_mRNA and bin36_SPAdes_re-assembly_contigs.fa_assembly.RAST.CDS.298

5. S-Aminomethyldihydrolipoylprotein:(6S)-tetrahydrofolate aminomethyltransferase (ammonia-forming), EC 2.1.2.10
   H2O + 5-10-Methenyltetrahydrofolate <=> H+ + 5-Formyltetrahydrofolate  (cytosol)
   Genes: bin36_SPAdes_re-assembly_contigs.fa_assembly.RAST.CDS.2115 and bin36_SPAdes_re-assembly_contigs.fa_assembly.RAST.CDS.2115_mRNA

6. 5-Formyltetrahydrofolate cyclo-ligase (ADP-forming), EC 6.3.3.2
   ATP + 5-Formyltetrahydrofolate => ADP + Phosphate + 5-10-Methenyltetrahydrofolate  (cytosol)
   Genes: bin36_SPAdes_re-assembly_contigs.fa_assembly.RAST.CDS.269 and bin36_SPAdes_re-assembly_contigs.fa_assembly.RAST.CDS.2570 and bin36_SPAdes_re-assembly_contigs.fa_assembly.RAST.CDS.2570_mRNA and bin36_SPAdes_re-assembly_contigs.fa_assembly.RAST.CDS.269_mRNA

7. 5-methyltetrahydrofolate:NAD+ oxidoreductase, EC 1.5.1.20
   NAD + 5-Methyltetrahydrofolate <=> NADH + H+ + 5-10-Methylenetetrahydrofolate  (cytosol)
   Genes: bin36_SPAdes_re-assembly_contigs.fa_assembly.RAST.CDS.957_mRNA and bin36_SPAdes_re-assembly_contigs.fa_assembly.RAST.CDS.957

8. 5,6,7,8-Tetrahydrofolate:NADP+ oxidoreductase, EC 1.5.1.3
   NADP + Tetrahydrofolate <=> NADPH + H+ + Dihydrofolate  (cytosol)
   Genes: bin36_SPAdes_re-assembly_contigs.fa_assembly.RAST.CDS.122 and bin36_SPAdes_re-assembly_contigs.fa_assembly.RAST.CDS.122_mRNA

9. Dihydrofolate:NADP+ oxidoreductase, EC 1.5.1.3
   NADP + Dihydrofolate <=> NADPH + H+ + Folate  (cytosol)
   Genes: bin36_SPAdes_re-assembly_contigs.fa_assembly.RAST.CDS.122 and bin36_SPAdes_re-assembly_contigs.fa_assembly.RAST.CDS.122_mRNA

Genes: bin36_SPAdes_re-assembly_contigs.fa_assembly.RAST.CDS.957_mRNA, bin36_SPAdes_re-assembly_contigs.fa_assembly.RAST.CDS.957, bin36_SPAdes_re-assembly_contigs.fa_assembly.RAST.CDS.1355, bin36_SPAdes_re-assembly_contigs.fa_assembly.RAST.CDS.269, bin36_SPAdes_re-assembly_contigs.fa_assembly.RAST.CDS.2570, bin36_SPAdes_re-assembly_contigs.fa_assembly.RAST.CDS.2570_mRNA, bin36_SPAdes_re-assembly_contigs.fa_assembly.RAST.CDS.269_mRNA, bin36_SPAdes_re-assembly_contigs.fa_assembly.RAST.CDS.298_mRNA, bin36_SPAdes_re-assembly_contigs.fa_assembly.RAST.CDS.298, bin36_SPAdes_re-assembly_contigs.fa_assembly.RAST.CDS.2115, bin36_SPAdes_re-assembly_contigs.fa_assembly.RAST.CDS.2115_mRNA, bin36_SPAdes_re-assembly_contigs.fa_assembly.RAST.CDS.122, bin36_SPAdes_re-assembly_contigs.fa_assembly.RAST.CDS.122_mRNA

Subsystem: One carbon pool by folate